KBase model GCF_000013985.1: Carotenoid biosynthesis
Organism: Sphingopyxis alaskensis RB2256
3 reactions and 1 gene.
The model file names no subsystems; reactions are grouped by the subsystem or pathway that their identifiers have in BiGG, VMH, KEGG or MetaCyc, so a group may be only a fragment of its pathway.

- 2 Geranylgeranyl diphosphate → PPi + H+ + Prephytoene diphosphate in the cytosol. Geranylgeranyl-diphosphate:geranylgeranyl-diphosphate geranylgeranyltransferase (EC 2.5.1.32, 2.5.1.99), encoded by SALA_RS15900. KEGG R02065.
- Prephytoene diphosphate → PPi + H+ + 15-cis-Phytoene in the cytosol. prephytoene diphosphate:geranylgeranyl-diphosphate geranylgeranyltransferase (EC 2.5.1.32), encoded by SALA_RS15900. KEGG R04218.
- Prephytoene diphosphate → PPi + H+ + Phytoene in the cytosol. prephytoene diphosphate:geranylgeranyl-diphosphate geranylgeranyltransferase (EC 2.5.1.32), encoded by SALA_RS15900. KEGG R07270.